# De Novo Triacylglycerol Biosynthesis TG(i-21:0/i-14:0/i-18:0) (SMP0104135, PW105175)

Organism: Mus musculus
Category: Metabolic

## Description
A triglyceride (TG, triacylglycerol, TAG, or triacylglyceride) is an ester derived from glycerol and three fatty acids. Triglycerides are the main constituents of body fat in humans and other animals, as well as vegetable fat. They are also present in the blood to enable the bidirectional transference of adipose fat and blood glucose from the liver, and are a major component of human skin oils (Wikipedia). De novo biosynthesis of triglycerides is also known as the phosphatidic acid pathway, and it is mainly associated with the liver and adipose tissue. All membrane-localized enzymes are coloured dark green in the image. First, dihydroxyacetone phosphate (or glycerone phosphate) from glycolysis is used by the cytosolic enzyme glycerol-3-phosphate dehydrogenase [NAD(+)] to synthesize sn-glycerol 3-phosphate. Second, the mitochondrial outer membrane enzyme glycerol-3-phosphate acyltransferase esterifies an acyl-group to the sn-1 position of sn-glycerol 3-phosphate to form 1-acyl-sn-glycerol 3-phosphate (lysophosphatidic acid or LPA). The next three steps are localized to the endoplasmic reticulum membrane. The enzyme 1-acyl-sn-glycerol-3-phosphate acyltransferase converts LPA into phosphatidic acid (1,2-diacyl-sn-glycerol 3-phosphate) by esterifying an acyl-group to the sn-2 position of the glycerol backbone. Next, magnesium-dependent phosphatidate phosphatase catalyzes the conversion of phosphatidic acid into diacylglycerol. Last, the enzyme diacylglycerol O-acyltransferase synthesizes triacylglycerol from diacylglycerol and a fatty acyl-CoA.

## Reactions and transport
1. NADH + Dihydroxyacetone phosphate + Hydrogen Ion => NAD + Glycerol 3-phosphate; catalyst: Glycerol-3-phosphate dehydrogenase [NAD(+)], cytoplasmic (Gpd1)
2. Isoheneicosanoyl-CoA + Glycerol 3-phosphate => Coenzyme A + LPA(i-21:0/0:0); catalyst: Glycerol-3-phosphate acyltransferase 1, mitochondrial (Gpam)
3. Transport: LPA(i-21:0/0:0) [Mitochondrial Outer Membrane] => LPA(i-21:0/0:0) [Endoplasmic Reticulum Membrane]
4. LPA(i-21:0/0:0) + Isotetradecanoyl-CoA => Coenzyme A + PA(i-21:0/i-14:0); catalyst: 1-acyl-sn-glycerol-3-phosphate acyltransferase beta (Agpat2)
5. Water + PA(i-21:0/i-14:0) => DG(i-21:0/i-14:0/0:0) + Phosphate; catalyst: Phosphatidate phosphatase LPIN1 (Lpin1)
6. Isooctadecanoyl-CoA + DG(i-21:0/i-14:0/0:0) => Coenzyme A + TG(i-21:0/i-14:0/i-18:0); catalyst: Diacylglycerol O-acyltransferase 1 (Dgat1)

## Linked pathways
Glycolysis via Dihydroxyacetone phosphate

## Proteins
Diacylglycerol O-acyltransferase 1 (Dgat1, Q9Z2A7); Glycerol-3-phosphate acyltransferase 1, mitochondrial (Gpam, Q61586); Phosphatidate phosphatase LPIN1 (Lpin1, Q91ZP3); 1-acyl-sn-glycerol-3-phosphate acyltransferase beta (Agpat2, Q8K3K7); Glycerol-3-phosphate dehydrogenase [NAD(+)], cytoplasmic (Gpd1, P13707)

## Metabolites
Coenzyme A; DG(i-21:0/i-14:0/0:0); Dihydroxyacetone phosphate; Glycerol 3-phosphate; Hydrogen Ion; Isoheneicosanoyl-CoA; Isooctadecanoyl-CoA; Isotetradecanoyl-CoA; LPA(i-21:0/0:0); NAD; NADH; PA(i-21:0/i-14:0); Phosphate; TG(i-21:0/i-14:0/i-18:0); Water